AGORA2 Enterococcus faecium VAN 222, a genome-scale metabolic model of Enterococcus faecium VAN 222: subsystems with one or two reactions

Benzoate degradation
- 2-Hydroxymuconate <=> 4-Oxalocrotonate in the cytosol. 4-oxalocrotonate tautomerase (EC 5.3.2.6), encoded by SKS_RS12755.
- 2-Carboxy-2,5-dihydro-5-oxofuran-2-acetate + H+ => 5-Oxo-4,5-dihydrofuran-2-acetate + CO2 in the cytosol. 4-carboxymuconolactone decarboxylase (EC 4.1.1.44), encoded by SKS_RS08630.

Butanoate metabolism
- (S)-2-Acetolactate + H+ => (R)-Acetoin + CO2 in the cytosol. acetolactate decarboxylase (EC 4.1.1.5), encoded by SKS_RS08515.
- (R)-Acetoin + CoA + NAD+ <=> Acetaldehyde + Acetyl-CoA + H+ + NADH in the cytosol. acetoin dehydrogenase complex (EC 2.3.1.190), no gene assigned.

Fatty acid oxidation
- acyl carrier protein + Acetyl-CoA <=> Acetyl-ACP + CoA in the cytosol. Acetyl Coenzyme A Acp Transacylase (EC 2.3.1.38), encoded by SKS_RS12865 and SKS_RS12845.
- acyl carrier protein + Malonyl-CoA <=> CoA + Malonyl-[acyl-carrier protein] in the cytosol. Malonyl Coenzyme A-Acp Transacylase (EC 2.3.1.85), encoded by SKS_RS04615 or SKS_RS12855.

Phosphonate and phosphinate metabolism
- (2-Aminoethyl)phosphonate + Pyruvate => L-alanine + Phosphonoacetaldehyde in the cytosol. 2 aminoethylphosphonate pyruvate transaminase (EC 2.6.1.37), encoded by SKS_RS08810.

Ascorbate and aldarate metabolism
- L-ascorbate-6-phosphate + H2O => 3-keto-L-gulonate-6-phosphate + H+ in the cytosol. L-ascorbate 6-phosphate lactonase (EC 3.1.1.-), encoded by SKS_RS12545.

Biotin metabolism
- Holocarboxylase (biotin covalent bound to Lys residue of apoC) + ATP + Bicarbonate => ADP + Carboxybiotin-carboxyl-carrier protein + H+ + phosphate in the cytosol. biotin-carboxyl-carrier-protein:carbon-dioxide ligase (ADP-forming), encoded by SKS_RS12840 and unknown gene and SKS_RS15920 and SKS_RS12830.

Heme synthesis
- Coproporphyrinogen III + 2 H+ + O2 => 2 CO2 + 2 H2O + Protoporphyrinogen IX in the cytosol. Coproporphyrinogen Oxidase (O2 Required) (EC 1.3.3.3), encoded by SKS_RS08970.

Nucleotide sugar metabolism
- dTTP + D-Glucose 1-phosphate + H+ => dTDP-glucose(2-) + Diphosphate in the cytosol. Glucose-1-Phosphate Thymidylyltransferase (EC 2.7.7.24), encoded by SKS_RS13150.
- dTDP-glucose(2-) => dTDP-4-dehydro-6-deoxy-alpha-D-glucose(2-) + H2O in the cytosol. DTDPglucose 4, 6-Dehydratase (EC 4.2.1.46), encoded by SKS_RS13140 or SKS_RS13080.

Urea cycle
- L-Glutamate 5-semialdehyde => 1-Pyrroline-5-carboxylate + H2O + H+ in the cytosol. L-Glutamate 5-Semialdehyde Dehydratase (Spontaneous), no gene assigned.
- Carbamoyl phosphate + Ornithine <=> L-citrulline + H+ + phosphate in the cytosol. ornithine carbamoyltransferase (EC 2.1.3.3), encoded by 1157467.3.1082_21.peg.

Heparan sulfate degradation
- H2O + Lactulose => D-Fructose + D-Galactose in the cytosol. B-galactosidase (Lactulose), encoded by 1157467.3.1178_13.peg or 1157467.3.1179_14.peg or 1157467.3.1366_12.peg.

tRNA Charging
- ATP + L-glutamate + tRNA (Glu) => AMP + L-Glutamyl-tRNA(Glu) + Diphosphate in the cytosol. Glutamyl-tRNA synthetase (EC 6.1.1.17), encoded by SKS_RS15580.

Miscellaneous
- CO2 + H2O <=> H+ + Bicarbonate in the cytosol. Carboxylic Acid Dissociation (EC 4.2.1.1), no gene assigned.

Selenoamino acid metabolism
- H2O + selenomethionine <=> 2-Oxobutanoate + Methaneselenol + Ammonium in the cytosol. Cystathionine Gamma-Lyase (EC 4.4.1.1), encoded by 1157467.3.511.peg.

Biosynthesis of siderophore group nonribosomal peptides
- H2O + Isochorismate => 2,3-Dihydro-2,3-dihydroxybenzoate + Pyruvate in the cytosol. isochorismatase (EC 3.3.2.1), encoded by SKS_RS06270 or SKS_RS10145.

Others
- Malonate + H+ => Acetate + CO2 in the cytosol. Malonate decarboxylase (EC 4.1.1.89), encoded by SKS_RS04625 and unknown gene and SKS_RS04635 and SKS_RS04620 and SKS_RS04630 and unknown genes.
- H2O + Peptide-L-methionine + Oxidized thioredoxin <=> Peptide-L-methionine (R)-S-oxide + Reduced thioredoxin in the cytosol. Peptide-methionine thioredoxin-disulfide S-oxidoreductase, encoded by SKS_RS03940.

Aminophosphonate metabolism
- H2O + Phosphonoacetaldehyde => Acetaldehyde + phosphate in the cytosol. phosphonoacetaldehyde hydrolase (EC 3.11.1.1), encoded by SKS_RS08805.

Oxidative phosphorylation
- H2O + Diphosphate => H+ + 2 phosphate in the cytosol. Inorganic Diphosphatase (EC 3.6.1.1), encoded by SKS_RS11830.

Lipoate metabolism
- ATP + Lipoate <=> lipoyl-AMP(1-) + Diphosphate in the cytosol. RE1944 (EC 2.3.1.65), encoded by SKS_RS13505.

Lipopolysaccharide biosynthesis
- dTDP-4-dehydro-6-deoxy-L-mannose(2-) + H+ + NADPH <=> dTDP-L-rhamnose + NADP+ in the cytosol. dTDP-4-dehydrorhamnose reductase, reversible (EC 1.1.1.133), encoded by SKS_RS13135.

Sulfur metabolism
- H+ + NADPH + Oxidized thioredoxin <=> NADP+ + Reduced thioredoxin in the cytosol. Thioredoxin reductase (EC 1.8.1.9), encoded by SKS_RS07905 or SKS_RS14010.

Unassigned
- ATP + D-glycerate => 3-Phospho-D-glycerate + ADP + H+ in the cytosol. ATP:(R)-Glycerate 3-Phosphotransferase Ec:2.7.1.31, encoded by SKS_RS09325 or SKS_RS06890 or SKS_RS15845.